Organism: Selenomonas ruminantium AC2024
Category: Metabolite Pathway / Metabolic
Propagated by homology from SMP0001769

## Description
Phospholipids are membrane components in E. coli. The major phospholipids of E. coli are phosphatidylethanolamine, phosphatidylglycerol, and cardiolipin. All phospholipids contain sn-glycerol-3-phosphate esterified with fatty acids at the sn-1 and sn-2 positions. The reaction starts from a glycerone phosphate (dihydroxyacetone phosphate) produced in glycolysis. The glycerone phosphate is transformed into an sn-glycerol 3-phosphate (glycerol 3 phosphate) by NADPH-driven glycerol-3-phosphate dehydrogenase. sn-Glycerol 3-phosphate is transformed to a 1-acyl-sn-glycerol 3-phosphate (lysophosphatidic acid). This can be achieved by an sn-glycerol-3-phosphate acyltransferase that interacts either with a long-chain acyl-CoA or with an acyl-[acp]. The 1-acyl-sn-glycerol 3-phosphate is transformed into a 1,2-diacyl-sn-glycerol 3-phosphate (phosphatidic acid) through a 1-acylglycerol-3-phosphate O-acyltransferase. This compound is then converted into a CPD-diacylglycerol through a CTP phosphatidate cytididyltransferase. CPD-diacylglycerol can be transformed either into an L-1-phosphatidylserine or an L-1-phosphatidylglycerol-phosphate through a phosphatidylserine synthase or a phosphatidylglycerophosphate synthase, respectively. The L-1-phosphatidylserine transforms into L-1-phosphatidylethanolamine through a phosphatidylserine decarboxylase. On the other hand, L-1-phosphatidylglycerol-phosphate gets transformed into an L-1-phosphatidyl-glycerol through a phosphatidylglycerophosphatase. These 2 products combine to produce a cardiolipin and an ethanolamine. The L-1 phosphatidyl-glycerol can also interact with cardiolipin synthase resulting in a glycerol and a cardiolipin.

Pathway: Phospholipid Biosynthesis CL(10:0/18:0/10:0/18:0) (SMP0561342)